putrescine degradation V in an organism or community that the file does not name
Subsystem of B_producta (DriesClose/Validation-PaRMMoSaHN), a genome-scale metabolic model of an organism or community that the file does not name. It holds 3 reactions and 2 genes.

1. 3-aminopropanal:NAD+ oxidoreductase (rxn00653_c0), EC 1.2.1.3, 1.1.1.70
   2 H+ + NADH + beta-Alanine ⇌ H2O + NAD + 3-Aminopropanal  (cytosol)
   Genes: OCPOBL_10960 or OCPOBL_13455
   KEGG R00904; MetaNetX MNXR95748

2. 4-aminobutanal:NAD+ 1-oxidoreductase (rxn01851_c0), EC 1.2.1.3, 1.1.1.70
   H2O + NAD + 4-Aminobutanal → 2 H+ + NADH + GABA  (cytosol)
   Genes: OCPOBL_10960 or OCPOBL_13455
   KEGG R02549; MetaNetX MNXR95191

3. 1-pyrroline dehydrogenase (rxn13788_c0), EC 1.2.1.19, 1.5.1.35
   2 H2O + NAD + 1-Pyrroline → 2 H+ + NADH + GABA  (cytosol)
   Genes: OCPOBL_13455
   MetaNetX MNXR114986